L-lysine biosynthesis V in Thermus brockianus
Subsystem of KBase model GCF_001880325.1, a genome-scale metabolic model of Thermus brockianus. It holds 3 reactions and 3 genes.
The model file names no subsystems; reactions are grouped by the subsystem or pathway that their identifiers have in BiGG, VMH, KEGG or MetaCyc, so a group may be only a fragment of its pathway.

1. N2-acetyl-L-aminoadipate kinase, EC 2.7.2.-
   ATP + N2-Acetyl-L-aminoadipate <=> ADP + N2-Acetyl-L-aminoadipyl-delta-phosphate  (cytosol)
   Genes: A0O31_RS04210

2. rxn04658, EC 1.2.1.-
   NADPH + H+ + N2-Acetyl-L-aminoadipyl-delta-phosphate => NADP + Phosphate + N2-Acetyl-L-aminoadipate semialdehyde  (cytosol)
   Genes: A0O31_RS04215

3. rxn04660, EC 3.5.1.-
   H2O + N2-Acetyl-L-lysine <=> Acetate + L-Lysine  (cytosol)
   Genes: A0O31_RS03625

Genes: A0O31_RS04210, A0O31_RS03625, A0O31_RS04215